Pseudomonas putida KT2440 (brsynth/rptools): metacyc:L-arginine biosynthesis IV (archaebacteria)
Organism: Pseudomonas putida KT2440
4 reactions and 6 genes.

1. R5F4CEC96, EC 4.3.2.1
   L-arginine + fumarate <-> 2-(N(omega)-L-arginino)succinate  (cytoplasm)
   Genes: ARLY_PSEPK

2. R7386BAB0, EC 6.3.5.5
   H2O + 2 ATP + L-glutamine + hydrogencarbonate -> 2 H(+) + carbamoyl phosphate + 2 ADP + L-glutamate + phosphate  (cytoplasm)
   Genes: CARA_PSEPK and CARB_PSEPK

3. R70ADAFAA, EC 2.1.3.3
   carbamoyl phosphate + L-ornithine <-> H(+) + L-citrulline + phosphate  (cytoplasm)
   Genes: OTCC_PSEPK or OTC_PSEPK

4. R71BD1CCF, EC 6.3.4.5
   L-citrulline + ATP + L-aspartate -> H(+) + diphosphate + AMP + 2-(N(omega)-L-arginino)succinate  (cytoplasm)
   Genes: ASSY_PSEPK

Genes: ARLY_PSEPK, OTCC_PSEPK, OTC_PSEPK, ASSY_PSEPK, CARA_PSEPK, CARB_PSEPK